Ubiquinone and other terpenoid-quinone biosynthesis in Staphylococcus epidermidis
Subsystem of Staphylococcus_epidermidis (RamanLab/Metabolic-Modelling-of-the-ISS-Microbiome), a genome-scale metabolic model of Staphylococcus epidermidis. It holds 14 reactions and 8 genes.
The model file names no subsystems; reactions are grouped by the subsystem or pathway that their identifiers have in BiGG, VMH, KEGG or MetaCyc, so a group may be only a fragment of its pathway.

- 2-Oxoglutarate + L-Tyrosine <-> L-Glutamate + p-hydroxyphenylpyruvate in the cytosol. L-Tyrosine:2-oxoglutarate aminotransferase (EC 2.6.1.57, 2.6.1.5, 2.6.1.9, 2.6.1.1), encoded by SE1627 or SE0504.
- Chorismate <-> Isochorismate in the cytosol. Chorismate hydroxymutase (EC 5.4.99.6, 5.4.4.2), encoded by SE0743 or SE0743.
- 2-Oxoglutarate + H+ + Isochorismate -> CO2 + 2-Succinyl-5-enolpyruvyl-6-hydroxy-3-cyclohexene-1-carboxylate in the cytosol. 2-succinyl-5-enolpyruvyl-6-hydroxy-3-cyclohexene-1-carboxylate synthase (EC 2.2.1.9), encoded by SE0744.
- 2-Succinyl-5-enolpyruvyl-6-hydroxy-3-cyclohexene-1-carboxylate -> Pyruvate + SHCHC in the cytosol. 2-succinyl-6-hydroxy-2,4-cyclohexadiene-1-carboxylate synthase (EC 4.2.99.20), encoded by SE0745.
- SHCHC -> H2O + Succinylbenzoate in the cytosol. (1R,6R)-6-hydroxy-2-succinylcyclohexa-2,4-diene-1-carboxylate hydrolyase (2-succinylbenzoate-forming) (EC 4.2.1.113), encoded by SE1463.
- ATP + CoA + Succinylbenzoate -> PPi + AMP + H+ + Succinylbenzoyl-CoA in the cytosol. O-Succinylbenzoate:CoA ligase (AMP-forming) (EC 6.2.1.26), encoded by SE1464.
- Succinylbenzoyl-CoA -> CoA + 1-4-Dihydroxy-2-naphthoate in the cytosol. O-Succinylbenzoyl-CoA 1,4-dihydroxy-2-naphthoate-lyase (EC 4.1.3.36), encoded by SE0746.
- H+ + Succinylbenzoyl-CoA -> H2O + 1,4-Dihydroxy-2-naphthoyl-CoA in the cytosol. 4-(2-carboxyphenyl)-4-oxobutanoyl-CoA dehydratase (cyclizing) (EC 4.1.3.36), encoded by SE0746.
- S-Adenosyl-L-methionine + 2-Octaprenyl-6-methoxy-1,4-benzoquinone -> 2-Octaprenyl-3-methyl-6-methoxy-1,4-benzoquinone + H+ + S-Adenosyl-homocysteine in the cytosol. rxn03397_c0 (EC 2.1.1.201), no gene assigned.
- 2-Octaprenyl-3-methyl-6-methoxy-1,4-benzoquinone + O2 + H+ + NADPH -> H2O + NADP + 2-Octaprenyl-3-methyl-5-hydroxy-6-methoxy-1,4-benzoquinone in the cytosol. 2-Octaprenyl-3-methyl-6-methoxy-1,4-benzoquinone ,NADPH2:oxygen oxidoreductase (EC 1.14.13.-), no gene assigned.
- S-Adenosyl-L-methionine + 2-Octaprenyl-3-methyl-5-hydroxy-6-methoxy-1,4-benzoquinone -> Ubiquinone-8 + S-Adenosyl-homocysteine + H+ in the cytosol. 3-demethylubiquinone-9 3-o-methyltransferase (EC 2.1.1.64), no gene assigned.
- 4-Hydroxybenzoate + Farnesylfarnesylgeraniol -> H+ + 3-Octaprenyl-4-hydroxybenzoate + PPi in the cytosol. all-trans-octaprenyl-diphosphate:4-hydroxybenzoate 3-octaprenyltransferase (EC 2.5.1.-, 2.5.1.39), no gene assigned.
- 3-Octaprenyl-4-hydroxybenzoate + H+ -> CO2 + 2-Octaprenylphenol in the cytosol. 3-octaprenyl-4-hydroxybenzoate carboxy-lyase (EC 4.1.1.-), no gene assigned.
- 2-Octaprenyl-6-hydroxyphenol + S-Adenosyl-L-methionine -> H+ + S-Adenosyl-homocysteine + 2-Octaprenyl-6-methoxyphenol in the cytosol. S-adenosyl-L-methionine:3-(all-trans-octaprenyl)benzene-1,2-diol 2-O-methyltransferase (EC 2.1.1.222), no gene assigned.

Genes: SE0746, SE0745, SE1627, SE0504, SE0744, SE1464, SE0743, SE1463